Butanoate metabolism in Enterococcus faecalis TX4248
Subsystem of AGORA2 Enterococcus faecalis TX4248, a genome-scale metabolic model of Enterococcus faecalis TX4248, version 2.01. It holds 4 reactions and 5 genes.

1. acetolactate decarboxylase, EC 4.1.1.5
   (S)-2-Acetolactate + H+ => (R)-Acetoin + CO2  (cytosol)
   Genes: WP_002357922.1 or HMPREF9498_RS07755

2. acetoin dehydrogenase complex, EC 2.3.1.190
   (R)-Acetoin + CoA + NAD+ <=> Acetaldehyde + Acetyl-CoA + H+ + NADH  (cytosol)

3. Butyrate kinase, reversible, EC 2.7.2.7
   ATP + Butyrate <=> ADP + Butanoyl phosphate  (cytosol)
   Genes: WP_002365701.1 or HMPREF9498_RS11545

4. succinate-semialdehyde dehydrogenase (NAD), reversible, EC 1.2.1.16, 1.2.1.24
   H2O + NAD+ + Succinic semialdehyde <=> 2 H+ + NADH + Succinate  (cytosol)
   Genes: WP_002362150.1